Benzoate degradation in Escherichia coli MS 69 1
Subsystem of AGORA2 Escherichia coli MS 69 1, a genome-scale metabolic model of Escherichia coli MS 69 1, version 2.01. It holds 4 reactions and 4 genes.

1. 3-oxoadipyl-CoA thiolase, EC 2.3.1.174
   CoA + 3-Oxoadipyl-CoA -> Acetyl-CoA + Succinyl-CoA  (cytosol)

2. 1,2-dihydrodihydroxybenzoate dehydrogenase, EC 1.3.1.25
   cis-1,2-dihydroxycyclohexa-3,5-diene-1-carboxylate + NAD+ -> Catechol + CO2 + H+ + NADH  (cytosol)
   Genes: WP_000347633.1
   MetaNetX MNXR989

3. benzoylformate carboxy-lyase
   Benzoylformate + H+ <-> Benzaldehyde + CO2  (cytosol)
   Genes: HMPREF9534_RS02515

4. 4-carboxymuconolactone decarboxylase, EC 4.1.1.44
   2-Carboxy-2,5-dihydro-5-oxofuran-2-acetate + H+ -> 5-Oxo-4,5-dihydrofuran-2-acetate + CO2  (cytosol)
   Genes: HMPREF9534_RS20495 or WP_000843780.1
   MetaNetX MNXR228